One subsystem of SRR9206270.asm1 (Gibbons-Lab/2021_microbiome_course_data), a genome-scale metabolic model of an organism or community that the file does not name: 8 reactions and 4 genes.
The model file names no subsystems; reactions are grouped by the subsystem or pathway that their identifiers have in BiGG, VMH, KEGG or MetaCyc, so a group may be only a fragment of its pathway.

- 2-C-methyl-D-erythritol 2,4-cyclodiphosphate + 2 Reduced ferredoxin → 2 Oxidized ferredoxin + H2O + Hmbpp c in the cytosol. HMEDS, encoded by k141_53_2.
- 2 H+ + Hmbpp c + Nicotinamide adenine dinucleotide - reduced → H2O + Isopentenyl diphosphate + Nicotinamide adenine dinucleotide in the cytosol. HMEDR, encoded by k141_68_228.
- Farnesyl diphosphate + 7 Isopentenyl diphosphate → (E,E,E,E,E,E,E,Z,Z) Decaprenyl diphosphate + 7 Diphosphate in the cytosol. DCPDPS, no gene assigned. MetaNetX MNXR97190.
- (E,E,E,E,E,E,E,Z,Z) Decaprenyl diphosphate + Isopentenyl diphosphate + H+ → Diphosphate + Undecaprenyl diphosphate in the cytosol. UDPDPS2, encoded by k141_115_26. MetaNetX MNXR105053.
- Farnesyl diphosphate + 7 Isopentenyl diphosphate → All trans Decaprenyl diphosphate + 7 Diphosphate in the cytosol. Decaprenyl synthase (EC 2.5.1.91), encoded by k141_115_26 or k141_38_6. Rhea 27802, 27803; KEGG R09249; MetaNetX MNXR97778.
- All trans Decaprenyl diphosphate + Isopentenyl diphosphate + H+ → Diphosphate + Undecaprenyl diphosphate in the cytosol. Undecaprenyl-diphosphate synthase, encoded by k141_115_26. MetaNetX MNXR105052.
- Geranylgeranyl diphosphate + 7 Isopentenyl diphosphate + H+ → 7 Diphosphate + Undecaprenyl diphosphate in the cytosol. IPDPUDCT, encoded by k141_115_26.
- 2-C-methyl-D-erythritol 2,4-cyclodiphosphate + H+ → 1-hydroxy-2-methyl-2-(E)-butenyl 4-diphosphate + H2O in the cytosol. 2C-methyl-D-erythritol 2,4 cyclodiphosphate dehydratase, encoded by k141_53_2. MetaNetX MNXR101447.

Subsystem: Polyprenyl Metabolism